One subsystem of AGORA2 Acinetobacter baumannii NIPH 146, a genome-scale metabolic model of Acinetobacter baumannii NIPH 146, version 2.01: 10 reactions and 13 genes.

1. glutamate racemase, EC 5.1.1.3
   D-Glutamate ⇌ L-glutamate  (cytosol)
   Genes: 1217639.3.402.peg or 1217639.3.890.peg

2. L-Alanine Transaminase, EC 2.6.1.2
   2-Oxoglutarate + L-alanine ⇌ L-glutamate + Pyruvate  (cytosol)
   Genes: 1217639.3.2026.peg or 1217639.3.3247.peg

3. Glutamine Synthetase, EC 6.3.1.2
   ATP + L-glutamate + Ammonium → ADP + L-glutamine + H+ + phosphate  (cytosol)
   Genes: 1217639.3.3104_18.peg

4. glutaminase, EC 1.4.1.13, 1.4.7.1, 3.5.1.2, 3.5.1.38, 4.3.3.6, 6.3.4.2, 6.3.5.2, 6.3.5.4, 6.3.5.5
   L-glutamine + H2O → L-glutamate + Ammonium  (cytosol)
   Genes: 1217639.3.1402.peg

5. glutamate dehydrogenase (NADP), EC 1.4.1.4
   L-glutamate + H2O + NADP+ ⇌ 2-Oxoglutarate + H+ + NADPH + Ammonium  (cytosol)
   Genes: 1217639.3.1471_8.peg

6. 4-aminobutyrate transaminase, EC 2.6.1.19
   4-Aminobutanoate + 2-Oxoglutarate → L-glutamate + Succinic semialdehyde  (cytosol)
   Genes: F979_RS05635

7. L-Glutamate:NADP+ oxidoreductase (transaminating), EC 1.4.1.13
   2 L-glutamate + NADP+ ⇌ 2-Oxoglutarate + L-glutamine + H+ + NADPH  (cytosol)
   Genes: F979_RS05055 and F979_RS05050

8. glutamate synthase (NADH2), EC 1.4.1.13
   2-Oxoglutarate + L-glutamine + H+ + NADH → 2 L-glutamate + NAD+  (cytosol)
   Genes: 1217639.3.170_2.peg or 1217639.3.171_1.peg

9. 1-pyrroline-5-carboxylate dehydrogenase, EC 1.5.1.12
   1-Pyrroline-5-carboxylate + 2 H2O + NAD+ → L-glutamate + H+ + NADH  (cytosol)
   Genes: F979_RS14735

10. 1-pyrroline-5-carboxylate dehydrogenase, EC 1.5.1.12
   L-Glutamate 5-semialdehyde + H2O + NAD+ → L-glutamate + 2 H+ + NADH  (cytosol)
   Genes: F979_RS14735

Subsystem: Glutamate metabolism